AGORA2 Escherichia coli B185: Cell wall biosynthesis
Organism: Escherichia coli B185
39 reactions and 39 genes.

reaction | equation | compartment | EC | gene rule | PMID
R07384 | CMP + 2 H+ + Plasmenylethanolamine ⇌ 1-Alkenyl-2-acylglycerol + CDP-ethanolamine(1-) | cytosol | - | WP_000964134.1 or ECDG_RS00725 | -
Ethanolamine ammonia-lyase | Ethanolamine → Acetaldehyde + Ammonium | cytosol | 4.3.1.7 | (WP_000769961.1 or ECDG_RS11700) or (ECDG_RS11705 or WP_000372367.1) or (WP_000423723.1 or ECDG_RS17960) | -
Ethanolamine phosphorylase | Ethanolamine + phosphate → (2-Aminoethyl)phosphonate + Hydrogen peroxide | cytosol | 4.99.1.- | ECDG_RS06535 | -
glucosamine-1-phosphate N-acetyltransferase | Acetyl-CoA + D-Glucosamine 1-phosphate → N-Acetyl-D-glucosamine 1-phosphate + CoA + H+ | cytosol | 2.3.1.157 | 550676.3.3945_5_4.peg | -
glutamine synthetase (uaaAgld) | ATP + Ammonium + Undecaprenyl-diphospho-N-acetylmuramoyl-(N-acetylglucosamine)-L-alanyl-D-glutamyl-L-lysyl-D-alanyl-D-alanine → ADP + H+ + phosphate + Undecaprenyl-diphospho-N-acetylmuramoyl-(N-acetylglucosamine)-L-alanyl-D-glutaminyl-L-lysyl-D-alanyl-D-alanine | cytosol | 6.3.1.2 | ECDG_RS03825 | -
3-hydroxybutyryl-CoA dehydrogenase | 3-hydroxyadipyl-CoA + NAD+ → 2 H+ + NADH + 3-Oxoadipyl-CoA | cytosol | 1.1.1.157 | - | -
Hexadecanoyl(palmitoyl)-glycerol-3-phosphate O-acyltransferase | Glycerol 3-phosphate + fa6coa,Iso-C16:0 CoA Isohexadecanoyl-CoA ⇌ 1-hexadecanoyl-sn-glycerol 3-phosphate + CoA | cytosol | - | (ECDG_RS02780 or WP_001272796.1) or (ECDG_RS07895 and ECDG_RS18150) | -
phosphoglucosamine mutase | D-Glucosamine 1-phosphate ⇌ D-Glucosamine 6-phosphate | cytosol | 5.4.2.10 | 550676.3.3331_3.peg | -
Stearoyl-glycerol-3-phosphate O-acyltransferase | Glycerol 3-phosphate + Stearoyl-CoA (n-C18:0CoA) → 1-octadecanoyl-sn-glycerol 3-phosphate + CoA | cytosol | - | (WP_001272796.1 or ECDG_RS02780) or (ECDG_RS18150 and ECDG_RS07895) | -
Tetradecanoyl-CoA(myristoyl)-glycerol-3-phosphate O-acyltransferase | Glycerol 3-phosphate + Tetradecanoyl-CoA (n-C14:0CoA) ⇌ 1-tetradecanoyl-sn-glycerol 3-phosphate + CoA | cytosol | - | (WP_001272796.1 or ECDG_RS02780) or (ECDG_RS07895 and ECDG_RS18150) | -
dTDP-4-amino-4,6-dideoxy-D-glucose transaminase | dTDP-4-dehydro-6-deoxy-alpha-D-glucose(2-) + L-glutamate → 2-Oxoglutarate + dTDP-4-amino-4,6-dideoxy-D-galactose | cytosol | 2.6.1.59 | ECDG_RS04205 | -
dTDP-4-amino-4,6-dideoxy-D-glucose acetyltransferase | Acetyl-CoA + dTDP-4-amino-4,6-dideoxy-D-galactose → CoA + dTDP-4-acetamido-4,6-dideoxy-D-galactose + H+ | cytosol | 2.3.1.210 | ECDG_RS04210 | -
DTDP-4-Dehydrorhamnose 3, 5-Epimerase | dTDP-4-dehydro-6-deoxy-alpha-D-glucose(2-) → dTDP-4-dehydro-6-deoxy-L-mannose(2-) | cytosol | 5.1.3.13 | ECDG_RS13615 or WP_001100805.1 | -
myristoyl-lipoteichoic acid synthesis (n=24), linked, N-acetylglucosamine substituted | Myristoyllipoteichoic acid (n=24), linked, unsubstituted + 24 UDP-N-acetyl-alpha-D-glucosamine(2-) ⇌ 24 H+ + Myristoyllipoteichoic acid (n=24), linked, N-acetyl-D-glucosamine + 24 UDP | cytosol | 2.7.8.- | ECDG_RS04240 | -
palmitoyl-lipoteichoic acid synthesis (n=24), linked, N-acetylglucosamine substituted | Palmitoyllipoteichoic acid (n=24), linked, unsubstituted + 24 UDP-N-acetyl-alpha-D-glucosamine(2-) ⇌ 24 H+ + Palmitoyllipoteichoic acid (n=24), linked, N-acetyl-D-glucosamine + 24 UDP | cytosol | 2.7.8.- | ECDG_RS04240 | -
stearoyl-lipoteichoic acid synthesis (n=24), linked, N-acetylglucosamine substituted | Stearoyllipoteichoic acid (n=24), linked, unsubstituted + 24 UDP-N-acetyl-alpha-D-glucosamine(2-) ⇌ 24 H+ + Stearoyllipoteichoic acid (n=24), linked, N-acetyl-D-glucosamine + 24 UDP | cytosol | 2.7.8.- | ECDG_RS04240 | -
anteisopentadecanoyl-lipoteichoic acid synthesis (n=24), linked, N-acetylglucosamine substituted | Anteisopentadecanoyllipoteichoic acid (n=24), linked, unsubstituted + 24 UDP-N-acetyl-alpha-D-glucosamine(2-) ⇌ Anteisopentadecanoyllipoteichoic acid (n=24), linked, N-acetyl-D-glucosamine + 24 H+ + 24 UDP | cytosol | 2.7.8.- | ECDG_RS04240 | -
anteisoheptadecanoyl-lipoteichoic acid synthesis (n=24), linked, N-acetylglucosamine substituted | Anteisoheptadecanoyllipoteichoic acid (n=24), linked, unsubstituted + 24 UDP-N-acetyl-alpha-D-glucosamine(2-) ⇌ Anteisoheptadecanoyllipoteichoic acid (n=24), linked, N-acetyl-D-glucosamine + 24 H+ + 24 UDP | cytosol | 2.7.8.- | ECDG_RS04240 | -
isotetradecanoyl-lipoteichoic acid synthesis (n=24), linked, N-acetylglucosamine substituted | Isotetradecanoyllipoteichoic acid (n=24), linked, unsubstituted + 24 UDP-N-acetyl-alpha-D-glucosamine(2-) ⇌ 24 H+ + Isotetradecanoyllipoteichoic acid (n=24), linked, N-acetyl-D-glucosamine + 24 UDP | cytosol | 2.7.8.- | ECDG_RS04240 | -
isopentadecanoyl-lipoteichoic acid synthesis (n=24), linked, N-acetylglucosamine substituted | Isopentadecanoyllipoteichoic acid (n=24), linked, unsubstituted + 24 UDP-N-acetyl-alpha-D-glucosamine(2-) ⇌ 24 H+ + Isopentadecanoyllipoteichoic acid (n=24), linked, N-acetyl-D-glucosamine + 24 UDP | cytosol | 2.7.8.- | ECDG_RS04240 | -
isohexadecanoyl-lipoteichoic acid synthesis (n=24), linked, N-acetylglucosamine substituted | Isohexadecanoyllipoteichoic acid (n=24), linked, unsubstituted + 24 UDP-N-acetyl-alpha-D-glucosamine(2-) ⇌ 24 H+ + Isohexadecanoyllipoteichoic acid (n=24), linked, N-acetyl-D-glucosamine + 24 UDP | cytosol | 2.7.8.- | ECDG_RS04240 | -
isoheptadecanoyl-lipoteichoic acid synthesis (n=24), linked, N-acetylglucosamine substituted | Isoheptadecanoyllipoteichoic acid (n=24), linked, unsubstituted + 24 UDP-N-acetyl-alpha-D-glucosamine(2-) ⇌ 24 H+ + Isoheptadecanoyllipoteichoic acid (n=24), linked, N-acetyl-D-glucosamine + 24 UDP | cytosol | 2.7.8.- | ECDG_RS04240 | -
UDP-N-acetylenolpyruvoylglucosamine reductase | H+ + NADPH + UDP-N-acetyl-3-O-(1-carboxyvinyl)-D-glucosamine → NADP+ + UDP-N-acetylmuramate | cytosol | 1.1.1.158 | WP_001016659.1 or ECDG_RS03110 | -
UDP-N-acetylmuramoyl-L-alanine synthetase | L-alanine + ATP + UDP-N-acetylmuramate → ADP + H+ + phosphate + UDP-N-acetylmuramoyl-L-alanine | cytosol | 6.3.2.8 | ECDG_RS00705 or (WP_000919226.1 or WP_000044880.1) | -
UDP-N-acetylmuramoyl-L-alanyl-D-glutamate synthetase | ATP + D-Glutamate + UDP-N-acetylmuramoyl-L-alanine → ADP + H+ + phosphate + UDP-N-acetylmuramoyl-L-alanyl-D-glutamate | cytosol | 6.3.2.9 | ECDG_RS00720 | -
UDP-N-acetylmuramoyl-L-alanyl-D-glutamate:L-lysine ligase | ATP + L-lysine + UDP-N-acetylmuramoyl-L-alanyl-D-glutamate ⇌ ADP + H+ + phosphate + UDP-N-acetylmuramoyl-L-alanyl-alpha-D-glutamyl-L-lysine | cytosol | - | WP_001307995.1 or ECDG_RS09465 | -
UDP-N-acetylmuramoyl-L-alanyl-D-glutamyl-meso-2,6-diaminopimelate synthetase | meso-2,6-Diaminoheptanedioate + ATP + UDP-N-acetylmuramoyl-L-alanyl-D-glutamate → ADP + H+ + phosphate + UDP-N-acetylmuramoyl-L-alanyl-D-gamma-glutamyl-meso-2,6-diaminopimelate | cytosol | 6.3.2.13 | ECDG_RS00735 | -
UDP-N-acetylmuramoyl-L-alanyl-D-glutamyl-meso-2,6-diaminopimeloyl-D-alanyl-D-alanine synthetase | D-Alanyl-D-alanine + ATP + UDP-N-acetylmuramoyl-L-alanyl-D-gamma-glutamyl-meso-2,6-diaminopimelate → ADP + H+ + phosphate + UDP-N-acetylmuramoyl-L-alanyl-D-glutamyl-meso-2,6-diaminopimeloyl-D-alanyl-D-alanine | cytosol | 6.3.2.15 | - | -
phospho-N-acetylmuramoyl-pentapeptide-transferase (meso-2,6-diaminopimelate) | Undecaprenyl phosphate + UDP-N-acetylmuramoyl-L-alanyl-D-glutamyl-meso-2,6-diaminopimeloyl-D-alanyl-D-alanine → Undecaprenyl-diphospho-N-acetylmuramoyl-L-alanyl-D-glutamyl-meso-2,6-diaminopimeloyl-D-alanyl-D-alanine + UMP | cytosol | 2.7.8.13 | ECDG_RS00725 or WP_000964134.1 | -
UDP-N-acetylglucosamine-N-acetylmuramyl-(pentapeptide)pyrophosphoryl-undecaprenol N-acetylglucosamine transferase | UDP-N-acetyl-alpha-D-glucosamine(2-) + Undecaprenyl-diphospho-N-acetylmuramoyl-L-alanyl-D-glutamyl-meso-2,6-diaminopimeloyl-D-alanyl-D-alanine → H+ + Undecaprenyl-diphospho-N-acetylmuramoyl-(N-acetylglucosamine)-L-ala-D-glu-meso-2,6-diaminopimeloyl-D-ala-D-ala + UDP | cytosol | 2.4.1.227 | ECDG_RS00710 or WP_000016559.1 | -
glutamine synthetase (uaagmda) | ATP + Ammonium + Undecaprenyl-diphospho-N-acetylmuramoyl-(N-acetylglucosamine)-L-ala-D-glu-meso-2,6-diaminopimeloyl-D-ala-D-ala → ADP + H+ + phosphate + Undecaprenyl-diphospho-N-acetylmuramoyl-(N-acetylglucosamine)-L-alanyl-D-glutaminyl-meso-2,6-diaminopimeloyl-D-alanyl-D-alanine | cytosol | 6.3.1.2 | ECDG_RS03825 | -
Peptidoglycan subunit synthesis | Peptidoglycan polymer (n-1 subunits) + H+ + Undecaprenyl-diphospho-N-acetylmuramoyl-(N-acetylglucosamine)-L-ala-D-glu-meso-2,6-diaminopimeloyl-D-ala-D-ala → Peptidoglycan polymer (n subunits) + CO2 + Undecaprenyl diphosphate | cytosol | - | ECDG_RS00350 or ECDG_RS06430 | -
undecaprenyl-diphosphatase | H2O + Undecaprenyl diphosphate → H+ + phosphate + Undecaprenyl phosphate | cytosol | 3.6.1.27 | ECDG_RS07905 or WP_000892317.1 or WP_001281927.1 | -
UDP-N-acetylglucosamine:undecaprenylphosphate N-acetylglucosamine -1-phosphate transferase | UDP-N-acetyl-alpha-D-glucosamine(2-) + Undecaprenyl phosphate → UMP + Undecaprenyl diphospho N-acetyl-glucosamine | cytosol | 2.7.8.33 | ECDG_RS04240 | -
phospho-N-acetylmuramoyl-pentapeptide-transferase (gamma-glutamate) | UDP-N-acetylmuramoyl-L-alanyl-gamma-D-glutamyl-L-lysyl-D-alanyl-D-alanine + Undecaprenyl phosphate → Undecaprenyl-diphospho-N-acetylmuramoyl-L-alanyl-gamma-D-glutamyl-L-lysyl-D-alanyl-D-alanine + UMP | cytosol | 2.7.8.13 | ECDG_RS00725 or WP_000964134.1 | -
UDP-N-acetylglucosamine-N-acetylmuramyl-(pentapeptide)pyrophosphoryl-undecaprenol N-acetylglucosamine transferase | Undecaprenyl-diphospho-N-acetylmuramoyl-L-alanyl-gamma-D-glutamyl-L-lysyl-D-alanyl-D-alanine + UDP-N-acetyl-alpha-D-glucosamine(2-) → H+ + Undecaprenyl-diphospho-N-acetylmuramoyl-(N-acetylglucosamine)-L-alanyl-gamma-D-glutamyl-L-lysyl-D-alanyl-D-alanine + UDP | cytosol | 2.4.1.227 | ECDG_RS00710 or WP_000016559.1 | -
glutamine synthetase (uaaGgla) | ATP + Ammonium + Undecaprenyl-diphospho-N-acetylmuramoyl-(N-acetylglucosamine)-L-alanyl-gamma-D-glutamyl-L-lysyl-D-alanyl-D-alanine → ADP + H+ + phosphate + Undecaprenyl-diphospho-N-acetylmuramoyl-(N-acetylglucosamine)-L-alanyl-D-isoglutaminyl-L-lysyl-D-alanyl-D-alanine | cytosol | 6.3.1.2 | ECDG_RS03825 | -
Undecaprenyl diphosphate synthase | Farnesyl diphosphate + 8 Isopentenyl diphosphate → 8 Diphosphate + Undecaprenyl diphosphate | cytosol | 2.5.1.31 | ECDG_RS00235 | -
URFGTT | 2-Octaprenyl-6-methoxy-1,4-benzoquinone + S-Adenosyl-L-methionine → 2-Octaprenyl-3-methyl-6-methoxy-1,4-benzoquinone + S-Adenosyl-L-homocysteine + H+ | cytosol | 2.1.1.- | 550676.3.4044_13.peg | -